Pathway: Cysteine and methionine metabolism - Bifidobacterium animalis subsp. lactis CNCM I-2494
KEGG pathway bnm00270
Organism: Bifidobacterium animalis subsp. lactis CNCM I-2494 (Prokaryotes > Bacteria > Actinomycetota > Bifidobacterium)
Genes are placed on KEGG's reference pathway by orthology. The organism may not use every step.
Class: Metabolism > Amino acid metabolism

Cysteine and methionine are sulfur-containing amino acids. Cysteine is synthesized from serine through different pathways in different organism groups. In bacteria and plants, cysteine is converted from serine (via acetylserine) by transfer of hydrogen sulfide. In animals, methionine-derived homocysteine is used as sulfur source and its condensation product with serine (cystathionine) is converted to cysteine. Cysteine is metabolized to pyruvate in multiple routes. Methionine is an essential amino acid, which animals cannot synthesize. In bacteria and plants, methionine is synthesized from aspartate. S-Adenosylmethionine (SAM), synthesized from methionine and ATP, is a methyl group donor in many important transfer reactions including DNA methylation for regulation of gene expression. SAM may also be used to regenerate methionine in the methionine salvage pathway.

## Methionine biosynthesis, aspartate => homoserine => methionine (module M00017, complete in this genome)
(1) L-Aspartate => 4-Phospho-L-aspartate. ATP + L-Aspartate <=> ADP + 4-Phospho-L-aspartate (R00480, EC 2.7.2.4). Catalysed by aspartate kinase: BALAC2494_00909.
(2) 4-Phospho-L-aspartate => L-Aspartate 4-semialdehyde. L-Aspartate 4-semialdehyde + Orthophosphate + NADP+ <=> 4-Phospho-L-aspartate + NADPH + H+ (R02291, EC 1.2.1.11). Catalysed by aspartate-semialdehyde dehydrogenase: BALAC2494_00907.
(3) L-Aspartate 4-semialdehyde <=> L-Homoserine. L-Homoserine + NAD+ <=> L-Aspartate 4-semialdehyde + NADH + H+ (R01773, EC 1.1.1.3). Catalysed by homoserine dehydrogenase: BALAC2494_01323. Alternatively: L-Homoserine + NADP+ <=> L-Aspartate 4-semialdehyde + NADPH + H+ (R01775, EC 1.1.1.3). Catalysed by homoserine dehydrogenase: BALAC2494_01323.
(4) L-Homoserine <=> O-Succinyl-L-homoserine. Succinyl-CoA + L-Homoserine <=> CoA + O-Succinyl-L-homoserine (R01777, EC 2.3.1.46). Catalysed by homoserine O-succinyltransferase/O-acetyltransferase: BALAC2494_01298.
(5) O-Succinyl-L-homoserine => L-Cystathionine. O-Succinyl-L-homoserine + L-Cysteine <=> L-Cystathionine + Succinate (R03260, EC 2.5.1.48). Catalysed by cystathionine gamma-synthase: BALAC2494_00564.
(6) From the product of step 3: L-Homoserine => O-Phospho-L-homoserine. ATP + L-Homoserine <=> ADP + O-Phospho-L-homoserine (R01771, EC 2.7.1.39). Catalysed by homoserine kinase: BALAC2494_01324.
(7) O-Phospho-L-homoserine => L-Cystathionine. Reaction R13363. No gene is listed for this step.
(8) L-Cystathionine => L-Homocysteine. L-Cystathionine + H2O <=> L-Homocysteine + Ammonia + Pyruvate (R01286, EC 4.4.1.13). Catalysed by cysteine-S-conjugate beta-lyase: BALAC2494_00681; cysteine-S-conjugate beta-lyase: BALAC2494_00170, BALAC2494_00704.
(9) L-Homocysteine => L-Methionine. 5-Methyltetrahydropteroyltri-L-glutamate + L-Homocysteine <=> Tetrahydropteroyltri-L-glutamate + L-Methionine (R04405, EC 2.1.1.14). Catalysed by 5-methyltetrahydropteroyltriglutamate--homocysteine methyltransferase: BALAC2494_00248.

## Methionine degradation (module M00035, partly present)
(1) L-Methionine => S-Adenosyl-L-methionine. Orthophosphate + Diphosphate + S-Adenosyl-L-methionine <=> ATP + L-Methionine + H2O (R00177, EC 2.5.1.6). Catalysed by S-adenosylmethionine synthetase: BALAC2494_00498.
(2) S-Adenosyl-L-methionine => S-Adenosyl-L-homocysteine. S-Adenosyl-L-methionine + DNA cytosine <=> S-Adenosyl-L-homocysteine + 5-Methylcytosine in DNA (R04858, EC 2.1.1.37). Catalysed by DNA (cytosine-5)-methyltransferase 1: BALAC2494_01082.
(3) S-Adenosyl-L-homocysteine => L-Homocysteine. Reaction R00192. No gene is listed for this step.
(4) L-Serine + L-Homocysteine => L-Cystathionine. L-Serine + L-Homocysteine <=> L-Cystathionine + H2O (R01290, EC 4.2.1.22). Catalysed by cystathionine beta-synthase: BALAC2494_00563.

## Cysteine biosynthesis, methionine => cysteine (module M00609, partly present)
(1) L-Methionine => S-Adenosyl-L-methionine. Reaction R00177 (BALAC2494_00498), as in step 1 of module M00035.
(2) S-Adenosyl-L-methionine => S-Adenosyl-L-homocysteine. Reaction R10404. No gene is listed for this step.
(3) S-Adenosyl-L-homocysteine => S-Ribosyl-L-homocysteine. S-Adenosyl-L-homocysteine + H2O <=> S-Ribosyl-L-homocysteine + Adenine (R00194, EC 3.2.2.9). Catalysed by adenosylhomocysteine nucleosidase: BALAC2494_00790.
(4) S-Ribosyl-L-homocysteine => L-Homocysteine. S-Ribosyl-L-homocysteine <=> (S)-4,5-Dihydroxypentane-2,3-dione + L-Homocysteine (R01291, EC 4.4.1.21). Catalysed by S-ribosylhomocysteine lyase: BALAC2494_00548.
(5) L-Homocysteine => L-Cystathionine. Reaction R10305. No gene is listed for this step.
(6) L-Cystathionine <=> L-Cysteine. Reaction R01001. No gene is listed for this step.

## Further reactions
- 5'-Methylthioadenosine => 5-Methylthio-D-ribose. 5'-Methylthioadenosine + H2O <=> Adenine + 5-Methylthio-D-ribose (R01401, EC 3.2.2.9). Catalysed by adenosylhomocysteine nucleosidase: BALAC2494_00790.
- 5'-Methylthioadenosine => S-Methyl-5-thio-D-ribose 1-phosphate. 5'-Methylthioadenosine + Orthophosphate <=> Adenine + S-Methyl-5-thio-D-ribose 1-phosphate (R01402, EC 2.4.2.28). Catalysed by purine-nucleoside/S-methyl-5'-thioadenosine phosphorylase / adenosine deaminase: BALAC2494_00798.
- 4-Methylthio-2-oxobutanoic acid <=> L-Methionine. L-Glutamine + 4-Methylthio-2-oxobutanoic acid <=> 2-Oxoglutaramate + L-Methionine (R12507, EC 2.6.1.117). Catalysed by L-glutamine---4-(methylsulfanyl)-2-oxobutanoate aminotransferase: BALAC2494_01445.
- Methanethiol => L-Methionine. O-Acetyl-L-homoserine + Methanethiol <=> L-Methionine + Acetate (R00651, EC 2.5.1.49). Catalysed by O-acetylhomoserine (thiol)-lyase: BALAC2494_00180, BALAC2494_00619, BALAC2494_00680.
- L-Homoserine => O-Acetyl-L-homoserine. Acetyl-CoA + L-Homoserine <=> CoA + O-Acetyl-L-homoserine (R01776, EC 2.3.1.31). Catalysed by homoserine O-succinyltransferase/O-acetyltransferase: BALAC2494_01298.
- O-Acetyl-L-homoserine => L-Homocysteine. O-Acetyl-L-homoserine + Hydrogen sulfide <=> L-Homocysteine + Acetate (R01287, EC 2.5.1.49). Catalysed by O-acetylhomoserine (thiol)-lyase: BALAC2494_00180, BALAC2494_00619, BALAC2494_00680.
- O-Acetyl-L-homoserine => L-Homocysteine. O-Acetyl-L-homoserine + Thiosulfate + Thioredoxin + H+ <=> L-Homocysteine + Sulfite + Thioredoxin disulfide + Acetate (R02026). Catalysed by cystathionine gamma-synthase: BALAC2494_00564; O-acetylhomoserine (thiol)-lyase: BALAC2494_00180, BALAC2494_00619, BALAC2494_00680.
- O-Acetyl-L-homoserine => L-Cystathionine. O-Acetyl-L-homoserine + L-Cysteine <=> L-Cystathionine + Acetate (R03217, EC 2.5.1.48). Catalysed by cystathionine gamma-synthase: BALAC2494_00564.
- O-Succinyl-L-homoserine => 2-Oxobutanoate. O-Succinyl-L-homoserine + H2O <=> 2-Oxobutanoate + Succinate + Ammonia (R00999, EC 2.5.1.48). Catalysed by cystathionine gamma-synthase: BALAC2494_00564.
- 2-Oxobutanoate <=> (S)-2-Aminobutanoate. (S)-2-Aminobutanoate + 2-Oxoglutarate <=> 2-Oxobutanoate + L-Glutamate (R10991, EC 2.6.1.42). Catalysed by branched-chain amino acid aminotransferase: BALAC2494_00183.
- (S)-2-Aminobutanoate => gamma-L-Glutamyl-L-2-aminobutyrate. ATP + L-Glutamate + (S)-2-Aminobutanoate <=> ADP + Orthophosphate + gamma-L-Glutamyl-L-2-aminobutyrate (R10993, EC 6.3.2.2). Catalysed by glutamate---cysteine ligase: BALAC2494_01417.
- O-Succinyl-L-homoserine => L-Homocysteine. O-Succinyl-L-homoserine + Hydrogen sulfide <=> L-Homocysteine + Succinate (R01288, EC 2.5.1.48). Catalysed by cystathionine gamma-synthase: BALAC2494_00564.
- L-Cysteine <=> Pyruvate. L-Cysteine + H2O <=> Hydrogen sulfide + Pyruvate + Ammonia (R00782, EC 4.4.1.13). Catalysed by cysteine-S-conjugate beta-lyase: BALAC2494_00681; cysteine-S-conjugate beta-lyase: BALAC2494_00170, BALAC2494_00704.
- 3-Sulfino-L-alanine => 3-Sulfinylpyruvate. 3-Sulfino-L-alanine + 2-Oxoglutarate <=> 3-Sulfinylpyruvate + L-Glutamate (R02619, EC 2.6.1.1). Catalysed by aspartate aminotransferase: BALAC2494_00822; aspartate aminotransferase: BALAC2494_00869.
- Mercaptopyruvate => 3-Mercaptolactate. 3-Mercaptolactate + NAD+ <=> Mercaptopyruvate + NADH + H+ (R03104, EC 1.1.1.27). Catalysed by L-lactate dehydrogenase: BALAC2494_00809, BALAC2494_00029.
- L-Cysteine <=> Mercaptopyruvate. L-Cysteine + 2-Oxoglutarate <=> Mercaptopyruvate + Glutamate (R00896, EC 2.6.1.1). Catalysed by aspartate aminotransferase: BALAC2494_00822; aspartate aminotransferase: BALAC2494_00869.
- L-Cysteate <=> 3-Sulfopyruvate. L-Cysteate + 2-Oxoglutarate <=> 3-Sulfopyruvate + L-Glutamate (R02433, EC 2.6.1.1). Catalysed by aspartate aminotransferase: BALAC2494_00822; aspartate aminotransferase: BALAC2494_00869.
- L-Cystine => Thiocysteine. L-Cystine + H2O <=> Pyruvate + Ammonia + Thiocysteine (R02408, EC 4.4.1.13). Catalysed by cysteine-S-conjugate beta-lyase: BALAC2494_00681; cysteine-S-conjugate beta-lyase: BALAC2494_00170, BALAC2494_00704.
- L-Serine => Dehydroalanine. L-Serine <=> Dehydroalanine + H2O (R00590, EC 4.3.1.17). Catalysed by L-serine dehydratase: BALAC2494_00238.
- O-Phospho-L-serine <=> 3-Phosphonooxypyruvate. O-Phospho-L-serine + 2-Oxoglutarate <=> 3-Phosphonooxypyruvate + L-Glutamate (R04173, EC 2.6.1.52). Catalysed by phosphoserine aminotransferase: BALAC2494_00664.
- 3-Phosphonooxypyruvate <=> 3-Phospho-D-glycerate. 3-Phospho-D-glycerate + NAD+ <=> 3-Phosphonooxypyruvate + NADH + H+ (R01513, EC 1.1.1.95). Catalysed by D-3-phosphoglycerate dehydrogenase / 2-oxoglutarate reductase: BALAC2494_00034.

## Compounds on the reference map, across all species
S-Adenosyl-L-methionine; S-Adenosyl-L-homocysteine; Pyruvate; L-Alanine; L-Aspartate; Glutathione; Sulfate; L-Serine; L-Methionine; Sulfite; L-Cysteine; 2-Oxobutanoate; L-Homocysteine; 5'-Methylthioadenosine; 3-Phospho-D-glycerate; L-Homoserine; Hydrogen sulfide; Methanethiol; L-Aspartate 4-semialdehyde; L-Cystine; L-Cysteate; 3-Sulfino-L-alanine; D-Cysteine; Mercaptopyruvate; O-Acetyl-L-serine; O-Phospho-L-serine; O-Acetyl-L-homoserine; O-Succinyl-L-homoserine; S-Adenosylmethioninamine; 4-Methylthio-2-oxobutanoic acid; 1-Aminocyclopropane-1-carboxylate; L-Homocystine; Thiocysteine; Dehydroalanine; L-Cystathionine; (S)-2-Aminobutanoate; L-Methionine S-oxide; 4-Phospho-L-aspartate; 5-Methylthio-D-ribose; N-Formylmethionine; 3-Phosphonooxypyruvate; S-Inosyl-L-homocysteine; S-Ribosyl-L-homocysteine; S-Methyl-5-thio-D-ribose 1-phosphate; S-Methyl-5-thio-D-ribulose 1-phosphate; Nicotianamine; Aminoacyl-L-methionine; S-Glutathionyl-L-cysteine; 3-Sulfinylpyruvate; 3-Sulfopyruvate; 3-Mercaptolactate; S-Sulfo-L-cysteine; Ethylene; 3-(Methylthio)propanoate; Sulfur dioxide; 1-Deoxy-D-xylulose 5-phosphate; HSO3-; (S)-3-Sulfolactate; (2R)-3-Sulfolactate; 1,2-Dihydroxy-5-(methylthio)pent-1-en-3-one; 2,3-Diketo-5-methylthiopentyl-1-phosphate; 2-Hydroxy-3-keto-5-methylthiopentenyl-1-phosphate; N-Acyl-L-homoserine lactone; 5'-S-Methyl-5'-thioinosine; gamma-L-Glutamyl-L-2-aminobutyrate; Ophthalmate; S-Methyl-1-thio-D-xylulose 5-phosphate

## Modules complete in this genome
- Methionine biosynthesis, aspartate => homoserine => methionine (M00017)

## Related pathways
- Glycolysis / Gluconeogenesis; Alanine, aspartate and glutamate metabolism; Glycine, serine and threonine metabolism; Valine, leucine and isoleucine biosynthesis; Taurine and hypotaurine metabolism; Glutathione metabolism; Pyruvate metabolism; Propanoate metabolism; Pantothenate and CoA biosynthesis; Terpenoid backbone biosynthesis; Sulfur metabolism
